A KEGG organism pathway
Organism: Ehrlichia chaffeensis Saint Vincent (Prokaryotes > Bacteria > Alphaproteobacteria > Ehrlichia)
The steps and any description are KEGG's general ones. This genome's genes are matched to them by orthology.

Reaction sequence 1
1. Phosphatidate => CDP-diacylglycerol. CTP + Phosphatidate <=> Diphosphate + CDP-diacylglycerol (R01799, EC 2.7.7.41). Catalysed by phosphatidate cytidylyltransferase: ECHSTV_0823.
2. CDP-diacylglycerol => Phosphatidylserine. CDP-diacylglycerol + L-Serine <=> CMP + Phosphatidylserine (R01800, EC 2.7.8.8). Catalysed by CDP-diacylglycerol---serine O-phosphatidyltransferase: ECHSTV_0352.
3. Phosphatidylserine => Phosphatidylethanolamine. Phosphatidylserine <=> Phosphatidylethanolamine + CO2 (R02055, EC 4.1.1.65). Catalysed by phosphatidylserine decarboxylase: ECHSTV_0354.

Further reactions
* sn-Glycerol 3-phosphate <=> Glycerone phosphate. sn-Glycerol 3-phosphate + NAD+ <=> Glycerone phosphate + NADH + H+ (R00842, EC 1.1.1.94). Catalysed by glycerol-3-phosphate dehydrogenase (NAD(P)+): ECHSTV_0756.
* 1-Acyl-sn-glycerol 3-phosphate => Phosphatidate. Phosphatidate + CoA <=> 1-Acyl-sn-glycerol 3-phosphate + Acyl-CoA (R02241, EC 2.3.1.51). Catalysed by 1-acyl-sn-glycerol-3-phosphate acyltransferase: ECHSTV_0991.
* Glycerone phosphate => sn-Glycerol 1-phosphate. sn-Glycerol 1-phosphate + NAD+ <=> Glycerone phosphate + NADH + H+ (R05679, EC 1.1.1.261). Catalysed by glycerol-1-phosphate dehydrogenase [NAD(P)+]: ECHSTV_0091.
* Glycerone phosphate => sn-Glycerol 1-phosphate. sn-Glycerol 1-phosphate + NADP+ <=> Glycerone phosphate + NADPH + H+ (R05680, EC 1.1.1.261). Catalysed by glycerol-1-phosphate dehydrogenase [NAD(P)+]: ECHSTV_0091.
* sn-Glycerol 3-phosphate <=> Glycerone phosphate. sn-Glycerol 3-phosphate + NADP+ <=> Glycerone phosphate + NADPH + H+ (R00844, EC 1.1.1.94). Catalysed by glycerol-3-phosphate dehydrogenase (NAD(P)+): ECHSTV_0756.
* sn-Glycerol 3-phosphate => 1-Acyl-sn-glycerol 3-phosphate. Acyl phosphate + sn-Glycerol 3-phosphate <=> 1-Acyl-sn-glycerol 3-phosphate + Orthophosphate (R12241, EC 2.3.1.275). Catalysed by acyl phosphate:glycerol-3-phosphate acyltransferase: plsY (ECHSTV_0004).
* CDP-diacylglycerol => Phosphatidylglycerophosphate. CDP-diacylglycerol + sn-Glycerol 3-phosphate <=> CMP + Phosphatidylglycerophosphate (R01801, EC 2.7.8.5). Catalysed by CDP-diacylglycerol---glycerol-3-phosphate 3-phosphatidyltransferase: pgsA (ECHSTV_0098).

Other genes on the map
* ECHSTV_0239: phosphatidylglycerophosphatase

This pathway is Glycerophospholipid metabolism - Ehrlichia chaffeensis Saint Vincent.
KEGG pathway echv00564
Class: Metabolism > Lipid metabolism

Modules complete in this genome
* Phosphatidylethanolamine (PE) biosynthesis, PA => PS => PE (M00093)
